# Terpenoid backbone biosynthesis - Paenibacillus sp. FSL H7-0357
KEGG pathway paeh00900
Organism: Paenibacillus sp. FSL H7-0357 (Prokaryotes > Bacteria > Bacilli > Paenibacillus)
Projected from a reference pathway through KEGG orthologs, so not all of it need apply to this organism.
Class: Metabolism > Metabolism of terpenoids and polyketides

Terpenoids, also known as isoprenoids, are a large class of natural products consisting of isoprene (C5) units. There are two biosynthetic pathways, the mevalonate pathway and the non-mevalonate pathway or the MEP/DOXP pathway, for the terpenoid building blocks: isopentenyl diphosphate (IPP) and dimethylallyl diphosphate (DMAPP). The action of prenyltransferases then generates higher-order building blocks: geranyl diphosphate (GPP), farsenyl diphosphate (FPP), and geranylgeranyl diphosphate (GGPP), which are the precursors of monoterpenoids (C10), sesquiterpenoids (C15), and diterpenoids (C20), respectively. Condensation of these building blocks gives rise to the precursors of sterols (C30) and carotenoids (C40). The MEP/DOXP pathway is absent in higher animals and fungi, but in green plants the MEP/DOXP and mevalonate pathways co-exist in separate cellular compartments. The MEP/DOXP pathway, operating in the plastids, is responsible for the formation of essential oil monoterpenes and linalyl acetate, some sesquiterpenes, diterpenes, and carotenoids and phytol. The mevalonate pathway, operating in the cytosol, gives rise to triterpenes, sterols, and most sesquiterpenes.

## C5 isoprenoid biosynthesis, non-mevalonate pathway (module M00096, complete in this genome)
1) D-Glyceraldehyde 3-phosphate + Pyruvate <=> 1-Deoxy-D-xylulose 5-phosphate. Pyruvate + D-Glyceraldehyde 3-phosphate <=> 1-Deoxy-D-xylulose 5-phosphate + CO2 (R05636, EC 2.2.1.7). Catalysed by 1-deoxy-D-xylulose-5-phosphate synthase: H70357_24960.
2) 1-Deoxy-D-xylulose 5-phosphate => 2-C-Methyl-D-erythritol 4-phosphate. 2-C-Methyl-D-erythritol 4-phosphate + NADP+ <=> 1-Deoxy-D-xylulose 5-phosphate + NADPH + H+ (R05688, EC 1.1.1.267). Catalysed by 1-deoxy-D-xylulose-5-phosphate reductoisomerase: H70357_21345.
3) 2-C-Methyl-D-erythritol 4-phosphate => 4-(Cytidine 5'-diphospho)-2-C-methyl-D-erythritol. 2-C-Methyl-D-erythritol 4-phosphate + CTP <=> 4-(Cytidine 5'-diphospho)-2-C-methyl-D-erythritol + Diphosphate (R05633, EC 2.7.7.60). Catalysed by 2-C-methyl-D-erythritol 4-phosphate cytidylyltransferase: H70357_32135.
4) 4-(Cytidine 5'-diphospho)-2-C-methyl-D-erythritol => 2-Phospho-4-(cytidine 5'-diphospho)-2-C-methyl-D-erythritol. 4-(Cytidine 5'-diphospho)-2-C-methyl-D-erythritol + ATP <=> 2-Phospho-4-(cytidine 5'-diphospho)-2-C-methyl-D-erythritol + ADP (R05634, EC 2.7.1.148). Catalysed by 4-diphosphocytidyl-2-C-methyl-D-erythritol kinase: ipk (H70357_00175).
5) 2-Phospho-4-(cytidine 5'-diphospho)-2-C-methyl-D-erythritol => 2-C-Methyl-D-erythritol 2,4-cyclodiphosphate. 2-Phospho-4-(cytidine 5'-diphospho)-2-C-methyl-D-erythritol <=> 2-C-Methyl-D-erythritol 2,4-cyclodiphosphate + CMP (R05637, EC 4.6.1.12). Catalysed by 2-C-methyl-D-erythritol 2,4-cyclodiphosphate synthase: H70357_32130.
6) 2-C-Methyl-D-erythritol 2,4-cyclodiphosphate => 1-Hydroxy-2-methyl-2-butenyl 4-diphosphate. 2-C-Methyl-D-erythritol 2,4-cyclodiphosphate + 2 Reduced ferredoxin <=> 1-Hydroxy-2-methyl-2-butenyl 4-diphosphate + H2O + 2 Oxidized ferredoxin (R08689, EC 1.17.7.1). Catalysed by (E)-4-hydroxy-3-methylbut-2-enyl-diphosphate synthase: H70357_28160. Alternatively: 1-Hydroxy-2-methyl-2-butenyl 4-diphosphate + H2O + Oxidized flavodoxin <=> 2-C-Methyl-D-erythritol 2,4-cyclodiphosphate + Reduced flavodoxin (R10859, EC 1.17.7.3). Catalysed by (E)-4-hydroxy-3-methylbut-2-enyl-diphosphate synthase: H70357_28160.
7) 1-Hydroxy-2-methyl-2-butenyl 4-diphosphate => Isopentenyl diphosphate. 1-Hydroxy-2-methyl-2-butenyl 4-diphosphate + 2 Reduced ferredoxin + 2 H+ <=> Isopentenyl diphosphate + 2 Oxidized ferredoxin + H2O (R05884, EC 1.17.7.4). Catalysed by 4-hydroxy-3-methylbut-2-en-1-yl diphosphate reductase: H70357_10035.
8) Isopentenyl diphosphate <=> Dimethylallyl diphosphate (R01123, EC 5.3.3.2). Catalysed by isopentenyl-diphosphate Delta-isomerase: H70357_32985.

## C10-C20 isoprenoid biosynthesis, bacteria (module M00364, complete in this genome)
1) Dimethylallyl diphosphate + Isopentenyl diphosphate => Geranyl diphosphate. Dimethylallyl diphosphate + Isopentenyl diphosphate <=> Diphosphate + Geranyl diphosphate (R01658, EC 2.5.1.1). Catalysed by geranylgeranyl diphosphate synthase, type II: H70357_24965.
2) Geranyl diphosphate + Isopentenyl diphosphate => trans,trans-Farnesyl diphosphate. Geranyl diphosphate + Isopentenyl diphosphate <=> Diphosphate + trans,trans-Farnesyl diphosphate (R02003, EC 2.5.1.10). Catalysed by geranylgeranyl diphosphate synthase, type II: H70357_24965.
3) trans,trans-Farnesyl diphosphate + Isopentenyl diphosphate => Geranylgeranyl diphosphate. trans,trans-Farnesyl diphosphate + Isopentenyl diphosphate <=> Diphosphate + Geranylgeranyl diphosphate (R02061, EC 2.5.1.29). Catalysed by geranylgeranyl diphosphate synthase, type II: H70357_24965.

## Further reactions
- Acetyl-CoA <=> Acetoacetyl-CoA. 2 Acetyl-CoA <=> CoA + Acetoacetyl-CoA (R00238, EC 2.3.1.9). Catalysed by acetyl-CoA C-acetyltransferase: H70357_17535, H70357_28080.
- trans-Anhydromevalonate 5-phosphate => Isopentenyl phosphate. trans-Anhydromevalonate 5-phosphate <=> Isopentenyl phosphate + CO2 (R12895, EC 4.1.1.126). Catalysed by flavin prenyltransferase: H70357_23660.
- 1-Hydroxy-2-methyl-2-butenyl 4-diphosphate => Dimethylallyl diphosphate. Dimethylallyl diphosphate + 2 Oxidized ferredoxin + H2O <=> 1-Hydroxy-2-methyl-2-butenyl 4-diphosphate + 2 Reduced ferredoxin + 2 H+ (R08210, EC 1.17.7.4). Catalysed by 4-hydroxy-3-methylbut-2-en-1-yl diphosphate reductase: H70357_10035.
- trans,trans-Farnesyl diphosphate => di-trans,poly-cis-Undecaprenyl diphosphate. trans,trans-Farnesyl diphosphate + 8 Isopentenyl diphosphate <=> di-trans,poly-cis-Undecaprenyl diphosphate + 8 Diphosphate (R06447, EC 2.5.1.31). Catalysed by undecaprenyl diphosphate synthase: H70357_21355.
- trans,trans-Farnesyl diphosphate => all-trans-Heptaprenyl diphosphate. trans,trans-Farnesyl diphosphate + 4 Isopentenyl diphosphate <=> all-trans-Heptaprenyl diphosphate + 4 Diphosphate (R09247, EC 2.5.1.30). Catalysed by heptaprenyl diphosphate synthase component 1: H70357_23675; heptaprenyl diphosphate synthase component 2: H70357_23650.

## Modules complete in this genome
- C10-C20 isoprenoid biosynthesis, bacteria (M00364)
- C5 isoprenoid biosynthesis, non-mevalonate pathway (M00096)
